28188.26 (emmamglass/PATHGENN): Vitamin B6 metabolism
Organism: Capnocytophaga canimorsus
8 reactions and 5 genes.
The model file names no subsystems; reactions are grouped by the subsystem or pathway that their identifiers have in BiGG, VMH, KEGG or MetaCyc, so a group may be only a fragment of its pathway.
Gene identifiers with a prefix, such as ccyn:CGC48_04555, appear to be sequence matches in KEGG and can belong to other species.

1. NAD-dependent threonine 4-phosphate dehydrogenase (rxn03951_c), EC 1.1.1.262
   4-(Phosphonooxy)-threonine + NAD ⇌ 2-Amino-3-oxo-4-phosphonooxybutyrate + NADH + H+  (cytosol)
   Genes: ccyn:CGC48_04555 or rhj:HZY79_12550

2. rxn05116 (rxn05116_c)
   H+ + 2-Amino-3-oxo-4-phosphonooxybutyrate → 3-Amino-2-oxopropyl phosphate + CO2  (cytosol)
   Genes: ccyn:CGC48_04555 or rhj:HZY79_12550

3. pyridoxine 5'-phosphate synthase (rxn04070_c), EC 2.6.99.2
   3-Amino-2-oxopropyl phosphate + 1-deoxy-D-xylulose5-phosphate → 2 H2O + Phosphate + H+ + Pyridoxine phosphate  (cytosol)
   Genes: ccm:Ccan_19280

4. 1.4.3.5 (Plastidal) (rxn38693_c)
   Pyridoxine phosphate + O2 → Pyridoxal phosphate + H2O2  (cytosol)
   Genes: ccm:Ccan_14820

5. 1.4.3.5 (Plastidal) (rxn31960_c)
   Pyridoxamine phosphate + H2O + O2 → NH3 + Pyridoxal phosphate + H2O2  (cytosol)
   Genes: ccm:Ccan_14820

6. Pyridoxine:oxygen oxidoreductase (deaminating) (rxn01252_c), EC 1.1.3.12, 1.4.3.5
   Pyridoxol + O2 → Pyridoxal + H2O2  (cytosol)
   Genes: ccm:Ccan_14820

7. Pyridoxamine:oxygen oxidoreductase (deaminating) (rxn01251_c), EC 1.4.3.5
   PM + H2O + O2 → NH3 + H2O2 + Pyridoxal  (cytosol)
   Genes: ccm:Ccan_14820

8. O-Phospho-4-hydroxy-L-threonine:2-oxoglutarate aminotransferase (rxn03445_c), EC 2.6.1.52
   4-(Phosphonooxy)-threonine + 2-Oxoglutarate ⇌ 2-Oxo-3-hydroxy-4-phosphobutanoate + L-Glutamate  (cytosol)
   Genes: ccm:Ccan_01980